Path2Models BMID000000140849: Synthesis and degradation of ketone bodies
Organism: Alicyclobacillus acidocaldarius (strain Tc-4-1)
4 reactions and 5 genes.
The model assigns no subsystems; reactions are grouped by the KEGG pathway of their KEGG reaction, so a group may be only a fragment of its pathway. Arrows are two-way because the pipeline did not curate directions.

reaction | equation | compartment | EC | gene rule | PMID
(R)-3-Hydroxybutanoate:NAD+ oxidoreductase | (R)-3-hydroxybutanoate + NAD(+) <-> H(+) + NADH(2-) + acetoacetate | intracellular | 1.1.1.30 | TC41_0315 | -
(S)-3-hydroxy-3-methylglutaryl-CoA acetoacetate-lyase (acetyl-CoA-forming) | acetoacetate + acetyl-CoA(4-) <-> (3S)-3-hydroxy-3-methylglutaryl-CoA(5-) | intracellular | 4.1.3.4 | TC41_2173 | -
succinyl-CoA:acetoacetate CoA-transferase | acetoacetate + succinyl-CoA(5-) <-> acetoacetyl-CoA(4-) + succinate(2-) | intracellular | 2.8.3.5 | TC41_2179 or TC41_2180 | -
Acetyl-CoA:acetyl-CoA C-acetyltransferase | CoA + acetoacetyl-CoA(4-) <-> 2 acetyl-CoA(4-) | intracellular | 2.3.1.16, 2.3.1.9 | TC41_2178 | -

Genes: TC41_2178, TC41_2173, TC41_0315, TC41_2179, TC41_2180